# Cardiolipin Biosynthesis CL(i-12:0/a-17:0/a-21:0/a-21:0) (SMP0050167, PW051075)

Organism: Homo sapiens
Category: Disease

## Description
Cardiolipin (CL) is an important component of the inner mitochondrial membrane where it constitutes about 20% of the total lipid composition. It is essential for the optimal function of numerous enzymes that are involved in mitochondrial energy metabolism. (Wikipedia) Cardiolipin biosynthesis occurs mainly in the mitochondria, but there also exists an alternative synthesis route for CDP-diacylglycerol that takes place in the endoplasmic reticulum. This second route may supplement this pathway. All membrane-localized enzymes are coloured dark green in the image. First, dihydroxyacetone phosphate (or glycerone phosphate) from glycolysis is used by the cytosolic enzyme glycerol-3-phosphate dehydrogenase [NAD(+)] to synthesize sn-glycerol 3-phosphate. Second, the mitochondrial outer membrane enzyme glycerol-3-phosphate acyltransferase esterifies an acyl-group to the sn-1 position of sn-glycerol 3-phosphate to form 1-acyl-sn-glycerol 3-phosphate (lysophosphatidic acid or LPA). Third, the enzyme 1-acyl-sn-glycerol-3-phosphate acyltransferase converts LPA into phosphatidic acid (PA or 1,2-diacyl-sn-glycerol 3-phosphate) by esterifying an acyl-group to the sn-2 position of the glycerol backbone. PA is then transferred to the inner mitochondrial membrane to continue cardiolipin synthesis. Fourth, magnesium-dependent phosphatidate cytidylyltransferase catalyzes the conversion of PA into CDP-diacylglycerol. Fifth, CDP-diacylglycerol--glycerol-3-phosphate 3-phosphatidyltransferase synthesizes phosphatidylglycerophosphate (PGP). Sixth, phosphatidylglycerophosphatase and protein-tyrosine phosphatase dephosphorylates PGP to form phosphatidylglycerol (PG). Last, cardiolipin synthase catalyzes the synthesis of cardiolipin by transferring a phosphatidyl group from a second CDP-diacylglycerol to PG. It requires a divalent metal cation cofactor. Newly synthesized cardiolipins undergo remodeling, a process carried out by the enzyme tafazzin. A mutated tafazzin gene disrupts this post-synthetic remodeling and causes Barth syndrome (BTHS), an X-linked human disease (PMID: 16973164). BTHS patients seem to lack acyl specificity and consequently, many potential cardiolipin species can exist (PMID: 16226238).

## Reactions and transport
1. NADH + Dihydroxyacetone phosphate + Hydrogen Ion => NAD + Glycerol 3-phosphate; catalyst: Glycerol-3-phosphate dehydrogenase [NAD(+)], cytoplasmic (GPD1)
2. Isododecanoyl-CoA + Glycerol 3-phosphate => Coenzyme A + LPA(i-12:0/0:0); catalyst: Glycerol-3-phosphate acyltransferase 1, mitochondrial (GPAM)
3. LPA(i-12:0/0:0) + Anteisoheptadecanoyl-CoA => Coenzyme A + PA(i-12:0/a-17:0); catalyst: 1-acyl-sn-glycerol-3-phosphate acyltransferase epsilon (AGPAT5)
4. Cytidine triphosphate + PA(i-12:0/a-17:0) => CDP-DG(i-12:0/a-17:0) + Pyrophosphate; catalyst: Phosphatidate cytidylyltransferase 2 (CDS2); EC 2.7.7.41
5. CDP-DG(i-12:0/a-17:0) + Glycerol 3-phosphate => Cytidine monophosphate + PGP(i-12:0/a-17:0); catalyst: CDP-diacylglycerol--glycerol-3-phosphate 3-phosphatidyltransferase, mitochondrial (PGS1); EC 2.7.8.5
6. Water + PGP(i-12:0/a-17:0) => Phosphate + PG(i-12:0/a-17:0); catalyst: Phosphatidylglycerophosphatase and protein-tyrosine phosphatase 1 (PTPMT1)
7. CDP-DG(a-21:0/a-21:0) + PG(i-12:0/a-17:0) => Cytidine monophosphate + CL(i-12:0/a-17:0/a-21:0/a-21:0); catalyst: Cardiolipin synthase (CRLS1)

## Linked pathways
Glycolysis via Dihydroxyacetone phosphate

## Proteins
Phosphatidate cytidylyltransferase 2 (CDS2, O95674); Cardiolipin synthase (CRLS1, Q9UJA2); CDP-diacylglycerol--glycerol-3-phosphate 3-phosphatidyltransferase, mitochondrial (PGS1, Q32NB8); Glycerol-3-phosphate acyltransferase 1, mitochondrial (GPAM, Q9HCL2); Glycerol-3-phosphate dehydrogenase [NAD(+)], cytoplasmic (GPD1, P21695); Phosphatidylglycerophosphatase and protein-tyrosine phosphatase 1 (PTPMT1, Q8WUK0); 1-acyl-sn-glycerol-3-phosphate acyltransferase epsilon (AGPAT5, Q9NUQ2)

## Metabolites
Anteisoheptadecanoyl-CoA; CDP-DG(a-21:0/a-21:0); CDP-DG(i-12:0/a-17:0); CL(i-12:0/a-17:0/a-21:0/a-21:0); Coenzyme A; Cytidine monophosphate; Cytidine triphosphate; Dihydroxyacetone phosphate; Glycerol 3-phosphate; Hydrogen Ion; Isododecanoyl-CoA; LPA(i-12:0/0:0); NAD; NADH; PA(i-12:0/a-17:0); PG(i-12:0/a-17:0); PGP(i-12:0/a-17:0); Phosphate; Pyrophosphate; Water

## References
PMID 16678169, PMID 21173190, PMID 22409430, PMID 18238778, PMID 16460752, PMID 24549054, PMID 7772607, PMID 14702039, PMID 17974005